Path2Models BMID000000141301: Carbon fixation in photosynthetic organisms
Organism: Deinococcus proteolyticus (strain ATCC 35074 / DSM 20540 / JCM 6276 / NBRC 101906 / NCIMB 13154 / VKM Ac-1939 / CCM 2703)
18 reactions and 25 genes.
The model assigns no subsystems; reactions are grouped by the KEGG pathway of their KEGG reaction, so a group may be only a fragment of its pathway. Arrows are two-way because the pipeline did not curate directions.

- D-fructofuranose 1,6-bisphosphate(4-) <=> D-glyceraldehyde 3-phosphate + glycerone phosphate in the intracellular. D-fructose-1,6-bisphosphate D-glyceraldehyde-3-phosphate-lyase (glycerone-phosphate-forming) (EC 4.1.2.13), encoded by Deipr_2020 or MetaCyc_GCFA_2077_MONOMER.
- H(+) + NADH(2-) + 3-phosphonato-D-glyceroyl phosphate(4-) <=> D-glyceraldehyde 3-phosphate + NAD(+) + phosphate in the intracellular. D-glyceraldehyde-3-phosphate:NAD+ oxidoreductase (phosphorylating) (EC 1.2.1.12, 1.2.1.13, 1.2.1.59), encoded by Deipr_0934 or MetaCyc_GCFA_962_MONOMER.
- glycerone phosphate <=> D-glyceraldehyde 3-phosphate in the intracellular. D-glyceraldehyde-3-phosphate aldose-ketose-isomerase (EC 5.3.1.1), encoded by Deipr_0931 or MetaCyc_GCFA_959_MONOMER.
- sedoheptulose 7-phosphate(2-) + D-glyceraldehyde 3-phosphate <=> D-xylulose 5-phosphate(2-) + D-ribose 5-phosphate in the intracellular. Sedoheptulose-7-phosphate:D-glyceraldehyde-3-phosphate glycolaldehyde transferase (EC 2.2.1.1), encoded by Deipr_0516 or MetaCyc_GCFA_534_MONOMER.
- D-ribulose 5-phosphate(2-) <=> D-ribose 5-phosphate in the intracellular. D-ribose-5-phosphate aldose-ketose-isomerase (EC 5.3.1.20, 5.3.1.6), encoded by Deipr_0704 or MetaCyc_GCFA_725_MONOMER.
- D-xylulose 5-phosphate(2-) <=> D-ribulose 5-phosphate(2-) in the intracellular. D-Ribulose-5-phosphate 3-epimerase (EC 5.1.3.1), encoded by Deipr_2015 or MetaCyc_GCFA_2072_MONOMER.
- D-xylulose 5-phosphate(2-) + D-erythrose 4-phosphate(2-) <=> D-glyceraldehyde 3-phosphate + beta-D-fructofuranose 6-phosphate(2-) in the intracellular. D-Fructose 6-phosphate:D-glyceraldehyde-3-phosphate glycolaldehyde transferase (EC 2.2.1.1), encoded by Deipr_0516 or MetaCyc_GCFA_534_MONOMER.
- H(+) + 3-phosphonato-D-glyceroyl phosphate(4-) + NADPH <=> NADP(+) + D-glyceraldehyde 3-phosphate + phosphate in the intracellular. D-glyceraldehyde-3-phosphate:NADP+ oxidoreductase (phosphorylating) (EC 1.2.1.13, 1.2.1.59), encoded by Deipr_0934.
- H(+) + oxaloacetate + NADPH <=> NADP(+) + (S)-malate in the intracellular. (S)-malate:NADP+ oxidoreductase (EC 1.1.1.299, 1.1.1.82), encoded by Deipr_0097 or MetaCyc_GCFA_106_MONOMER.
- H(+) + NADH(2-) + oxaloacetate <=> NAD(+) + (S)-malate in the intracellular. (S)-malate:NAD+ oxidoreductase (EC 1.1.1.299, 1.1.1.37, 1.1.1.38), encoded by Deipr_0097 or MetaCyc_GCFA_106_MONOMER.
- NAD(+) + (S)-malate <=> NADH(2-) + CO(2) + pyruvate in the intracellular. (S)-malate:NAD+ oxidoreductase (decarboxylating) (EC 1.1.1.38, 1.1.1.39, 1.1.1.40, 4.1.1.3), encoded by Deipr_0506 or MetaCyc_GCFA_524_MONOMER.
- CO(2) + ADP + phosphoenolpyruvate <=> ATP + oxaloacetate in the intracellular. ATP:oxaloacetate carboxy-lyase (transphosphorylating;phosphoenolpyruvate-forming) (EC 4.1.1.49), encoded by Deipr_0924 or Deipr_0388 or MetaCyc_GCFA_952_MONOMER.
- H(+) + oxaloacetate + phosphate <=> CO(2) + H2O + phosphoenolpyruvate in the intracellular. phosphate:oxaloacetate carboxy-lyase (adding phosphate;phosphoenolpyruvate-forming) (EC 4.1.1.31), encoded by Deipr_0388 or Deipr_0924.
- CO(2) + pyruvate + NADPH <=> NADP(+) + (S)-malate in the intracellular. (S)-Malate:NADP+ oxidoreductase(oxaloacetate-decarboxylating) (EC 1.1.1.38, 1.1.1.39, 1.1.1.40, 4.1.1.3), encoded by MetaCyc_GCFA_524_MONOMER.
- pyruvate + L-glutamate <=> 2-oxoglutarate + L-alanine zwitterion in the intracellular. L-Alanine:2-oxoglutarate aminotransferase (EC 2.6.1.2), encoded by Deipr_0725.
- H2O + D-fructofuranose 1,6-bisphosphate(4-) <=> beta-D-fructofuranose 6-phosphate(2-) + phosphate in the intracellular. D-Fructose-1,6-bisphosphate 1-phosphohydrolase (EC 3.1.3.11), encoded by Deipr_1861 or Deipr_1157 or MetaCyc_GCFA_1912_MONOMER.
- D-erythrose 4-phosphate(2-) + glycerone phosphate <=> sedoheptulose 1,7-bisphosphate(4-) in the intracellular. Sedoheptulose 1,7-bisphosphate D-glyceraldehyde-3-phosphate-lyase (EC 4.1.2.-, 4.1.2.13), encoded by Deipr_2020.
- 3-phosphonato-D-glyceroyl phosphate(4-) + ADP <=> 3-phospho-D-glycerate + ATP in the intracellular. ATP:3-phospho-D-glycerate 1-phosphotransferase (EC 2.7.2.3), encoded by Deipr_0933 or MetaCyc_GCFA_961_MONOMER.